A KEGG organism pathway
Organism: Salmonella enterica subsp. enterica serovar 4,[5],12:i:- 08-1736 (Prokaryotes > Bacteria > Enterobacteria > Salmonella)
The steps and any description are KEGG's general ones. This genome's genes are matched to them by orthology.

## Interactions and regulation (reference wiring, genes placed by orthology)
- Key: -> activation, -| inhibition, => induced expression, =| repressed expression, --- binding, -+- dissociation, ..> indirect effect, -/- lost interaction, ... state change.
- Sulfate/Thiosulfate is linked to the complex of SE451236_18430 [cysA] + cysW + SE451236_18440 [cysU] + SE451236_18445 [cysP] (relation type not given)
- Orthophosphate is linked to the complex of SE451236_01625 [pstB] + pstA + pstC + SE451236_01610 [pstS] (relation type not given)
- L-Lysine/L-Arginine/L-Ornithine is linked to the complex of SE451236_17975 [argT] + SE451236_17965 [hisQ] + SE451236_17960 [hisM] + glnQ (relation type not given)
- L-Glutamine is linked to the complex of SE451236_10165 [glnQ] + glnP + glnH (relation type not given)
- L-Histidine is linked to the complex of glnQ + SE451236_17965 [hisQ] + SE451236_17960 [hisM] + SE451236_17970 [hisJ] (relation type not given)
- L-Arginine is linked to the complex of SE451236_10485 [artP] + SE451236_10475 [artQ] + artM + SE451236_10480 [artI] + SE451236_04790 [artJ]/SE451236_10465 [artJ] (relation type not given)
- L-Glutamate/L-Aspartate is linked to the complex of SE451236_09335 [gltL] + SE451236_09345 [gltJ] + SE451236_09340 [gltK] + SE451236_09350 [gltI] (relation type not given)
- Spermidine/Putrescine is linked to the complex of potA + potB + potC + potD (relation type not given)
- Thiamine is linked to the complex of SE451236_06535 [thiQ] + thiP + tbpA (relation type not given)
- Molybdate is linked to the complex of SE451236_09920 [modF] + modC + modB + modA/SE451236_21825 [modA] (relation type not given)
- L-Cystine is linked to the complex of glnQ + SE451236_15695 [tcyB] + SE451236_15705 [tcyA] (relation type not given)
- Putrescine is linked to the complex of SE451236_10435 [potI] + potG + SE451236_10420 [potF] + SE451236_10430 [potH] (relation type not given)
- 2-Aminoethylphosphonate is linked to the complex of SE451236_08150 [phnV] + SE451236_08160 [phnT] + SE451236_08165 [phnS] + SE451236_08155 [phnU] (relation type not given)
- Maltose/Maltodextrin is linked to the complex of SE451236_04185 [malK] + malG + malF + malE (relation type not given)
- Betaine/Choline/L-Proline is linked to the complex of SE451236_20145 [proV] + SE451236_20150 [proW] + proX (relation type not given)
- Betaine/Choline/L-Proline is linked to the complex of SE451236_13330 [opuA]/SE451236_17020 [opuA] + SE451236_13335 [opuBD] group (SE451236_13335 [opuBD], SE451236_13345 [opuBD], SE451236_17015 [opuBD], SE451236_17025 [opuBD]) + SE451236_13340 [opuC]/SE451236_17030 [opuC] (relation type not given)
- Galactose oligosaccharide/Cyclomaltodextrin/Maltodextrin is linked to SE451236_04185 [malK] (relation type not given)
- L-Valine/L-Leucine/L-Isoleucine is linked to the complex of livF + livG + livM + SE451236_03095 [livH] + SE451236_03080 [livK]/SE451236_03090 [livK] (relation type not given)
- Mannitol/D-Sorbitol is linked to SE451236_04185 [malK] (relation type not given)
- D-Methionine is linked to the complex of metN + SE451236_07250 [metI]/SE451236_08590 [metI] + metQ/SE451236_08580 [metQ] (relation type not given)
- Oligopeptide is linked to the complex of SE451236_14655 [oppF] + oppD + SE451236_14665 [oppC] + oppB + SE451236_14325 [oppA]/SE451236_14675 [oppA] (relation type not given)
- Dipeptide/Heme/5-Aminolevulinate is linked to the complex of SE451236_02775 [dppC] + SE451236_02770 [dppB] + SE451236_02765 [dppA] (relation type not given)
- alpha,alpha-Trehalose/Maltose is linked to SE451236_04185 [malK] (relation type not given)
- Glutathione is linked to the complex of SE451236_10275 [gsiA] + SE451236_10290 [gsiD] + SE451236_10285 [gsiC] + SE451236_10280 [gsiB] (relation type not given)
- Phospholipid is linked to the complex of SE451236_22675 [mlaF] + SE451236_22670 [mlaE] + SE451236_22660 [mlaC] + SE451236_22665 [mlaD] + SE451236_22655 [mlaB] (relation type not given)
- Methyl beta-D-galactoside is linked to the complex of SE451236_17150 [mglA] + mglC + SE451236_17155 [mglB] (relation type not given)
- AI-2/D-Ribose/D-Xylose is linked to the complex of SE451236_01475 [rbsA] + rbsC + SE451236_01465 [rbsB] (relation type not given)
- sn-Glycerol 3-phosphate is linked to the complex of ugpC + SE451236_03135 [ugpE] + SE451236_03130 [ugpA] + SE451236_03125 [ugpB] (relation type not given)

## Genes
- SE451236_18445: thiosulfate transporter subunit [K02048]
- SE451236_00575: sulfate transporter subunit [K23163]
- SE451236_18440: sulfate/thiosulfate transporter subunit [K02046]
- cysW (SE451236_18435): sulfate/thiosulfate transporter permease subunit [K02047]
- SE451236_18430: sulfate ABC transporter ATP-binding protein [K02045; EC 7.3.2.3]
- modA (SE451236_09935): molybdenum ABC transporter substrate-binding protein [K02020]
- SE451236_21825: molybdenum ABC transporter substrate-binding protein [K02020]
- modB (SE451236_09940): molybdate ABC transporter permease [K02018]
- modC (SE451236_09945): molybdate ABC transporter ATP-binding protein [K02017; EC 7.3.2.5]
- SE451236_09920: molybdenum ABC transporter ATP-binding protein [K05776]
- tbpA (SE451236_06545): thiamine ABC transporter substrate-binding protein [K02064]
- thiP (SE451236_06540): thiamine transporter membrane protein [K02063]
- SE451236_06535: histidine ABC transporter ATP-binding protein [K02062; EC 7.6.2.15]
- potD (SE451236_11965): putrescine/spermidine ABC transporter substrate-binding protein [K11069]
- potC (SE451236_11970): putrescine/spermidine ABC transporter permease [K11070]
- potB (SE451236_11985): putrescine/spermidine ABC transporter permease [K11071]
- potA (SE451236_11990): putrescine/spermidine ABC transporter ATPase [K11072; EC 7.6.2.11]
- SE451236_10420: putrescine/spermidine ABC transporter substrate-binding protein [K11073]
- SE451236_10435: putrescine/spermidine ABC transporter permease [K11074]
- SE451236_10430: putrescine/spermidine ABC transporter permease [K11075]
- potG (SE451236_10425): putrescine/spermidine ABC transporter ATP-binding protein [K11076; EC 7.6.2.16]
- SE451236_08165: phosphonate ABC transporter substrate-binding protein [K11081]
- SE451236_08150: phosphonate ABC transporter permease [K11082]
- SE451236_08155: phosphonate ABC transporter permease [K11083]
- SE451236_08160: phosphonate ABC transporter ATP-binding protein [K11084]
- proX (SE451236_20155): glycine/betaine ABC transporter substrate-binding protein [K02002]
- SE451236_20150: glycine betaine transporter membrane protein [K02001]
- SE451236_20145: glycine/betaine ABC transporter ATP-binding protein [K02000; EC 7.6.2.9]
- SE451236_13340: glycine/betaine ABC transporter substrate-binding protein [K05845]
- SE451236_17030: osmoprotectant uptake system substrate-binding protein [K05845]
- SE451236_13335: choline ABC transporter permease [K05846]
- SE451236_13345: glycine/betaine ABC transporter permease [K05846]
- SE451236_17015: glycine/betaine ABC transporter permease [K05846]
- SE451236_17025: osmoprotectant uptake system permease [K05846]
- SE451236_13330: glycine/betaine ABC transporter ATP-binding protein [K05847; EC 7.6.2.9]
- SE451236_17020: glycine/betaine ABC transporter ATP-binding protein [K05847; EC 7.6.2.9]
- malE (SE451236_04180): sugar ABC transporter substrate-binding protein [K10108]
- malF (SE451236_04175): maltose transporter membrane protein [K10109]
- malG (SE451236_04170): maltose transporter permease [K10110]
- SE451236_04185: sugar ABC transporter ATP-binding protein [K10111; EC 7.5.2.-]
- SE451236_22660: organic solvent ABC transporter substrate-binding protein [K07323]
- SE451236_22665: phospholipid ABC transporter substrate-binding protein [K02067]
- SE451236_22670: ABC transporter permease [K02066]
- SE451236_22655: sulfate transporter [K07122]
- SE451236_22675: organic solvent ABC transporter ATP-binding protein [K02065]
- SE451236_01465: D-ribose transporter subunit RbsB [K10439]
- rbsC (SE451236_01470): ribose ABC transporter permease [K10440]
- SE451236_01475: D-ribose transporter ATP binding protein [K10441; EC 7.5.2.7]
- SE451236_01480: D-ribose pyranase [K06726; EC 5.4.99.62]
- SE451236_17155: methyl-galactoside ABC transporter substrate-binding protein [K10540]
- mglC (SE451236_17145): beta-methylgalactoside transporter [K10541]
- SE451236_17150: D-ribose transporter ATP binding protein [K10542; EC 7.5.2.11]
- SE451236_03125: glycerol-3-phosphate ABC transporter substrate-binding protein [K05813]
- SE451236_03130: glycerol-3-phosphate transporter permease [K05814]
- SE451236_03135: glycerol-3-phosphate transporter membrane protein [K05815]
- ugpC (SE451236_03140): glycerol-3-phosphate ABC transporter ATP-binding protein [K05816; EC 7.6.2.10]
- SE451236_01610: phosphate ABC transporter substrate-binding protein [K02040]
- pstC (SE451236_01615): phosphate transporter permease subunit PstC [K02037]
- pstA (SE451236_01620): phosphate transporter permease subunit PtsA [K02038]
- SE451236_01625: phosphate ABC transporter ATP-binding protein [K02036; EC 7.3.2.1]
- SE451236_17975: amino acid ABC transporter substrate-binding protein [K10013]
- SE451236_17960: histidine/lysine/arginine/ornithine ABC transporter permease HisM [K10015]
- SE451236_17965: histidine/lysine/arginine/ornithine ABC transporter permease HisQ [K10016]
- glnQ (SE451236_17955): glutamine ABC transporter ATP-binding protein [K10017; EC 7.4.2.1]
- SE451236_17970: zinc transporter [K10014]
- glnH (SE451236_10175): amino acid ABC transporter substrate-binding protein [K10036]
- glnP (SE451236_10170): glutamine ABC transporter permease [K10037]
- SE451236_10165: histidine ABC transporter ATP-binding protein [K10038; EC 7.4.2.1]
- SE451236_04790: arginine ABC transporter substrate-binding protein [K09996]
- SE451236_10465: arginine ABC transporter substrate-binding protein [K09996]
- SE451236_10480: arginine ABC transporter substrate-binding protein [K09997]
- artM (SE451236_10470): arginine transporter permease subunit ArtM [K09998]
- SE451236_10475: arginine transporter permease subunit ArtQ [K09999]
- SE451236_10485: amino acid ABC transporter ATP-binding protein [K10000; EC 7.4.2.1]
- SE451236_09350: amino acid transporter [K10001]
- SE451236_09340: glutamate/aspartate transporter permease GltK [K10002]
- SE451236_09345: glutamate/aspartate ABC transporter permease GltJ [K10003]
- SE451236_09335: histidine ABC transporter ATP-binding protein [K10004; EC 7.4.2.1]
- SE451236_15705: cystine transporter subunit [K02424]
- SE451236_15695: amino acid ABC transporter permease [K10009]
- glnQ (SE451236_15690): glutamine ABC transporter ATP-binding protein [K10010; EC 7.4.2.1]
- SE451236_03080: amino acid ABC transporter substrate-binding protein [K01999]
- SE451236_03090: amino acid ABC transporter substrate-binding protein [K01999]
- SE451236_03095: branched-chain amino acid transporter permease subunit LivH [K01997]
- livM (SE451236_03100): leucine/isoleucine/valine transporter permease subunit [K01998]
- livG (SE451236_03105): amino acid ABC transporter ATP-binding protein [K01995]
- livF (SE451236_03110): amino acid ABC transporter ATP-binding protein [K01996]
- metQ (SE451236_07245): methionine ABC transporter substrate-binding protein [K02073]
- SE451236_08580: methionine ABC transporter ATPase [K02073]
- SE451236_07250: methionine ABC transporter permease [K02072]
- SE451236_08590: methionine ABC transporter permease [K02072]
- metN (SE451236_07255): methionine ABC transporter ATP-binding protein [K02071]
- metN (SE451236_08585): methionine ABC transporter ATP-binding protein [K02071]
- SE451236_14325: peptide ABC transporter substrate-binding protein [K15580]
- SE451236_14675: peptide ABC transporter substrate-binding protein [K15580]
- oppB (SE451236_14670): peptide ABC transporter permease [K15581]
- SE451236_14665: peptide ABC transporter permease [K15582]
- oppD (SE451236_14660): peptide ABC transporter ATP-binding protein [K15583]
- SE451236_14655: peptide ABC transporter ATP-binding protein [K10823]
- SE451236_02765: peptide ABC transporter substrate-binding protein [K12368]
- SE451236_02770: peptide ABC transporter permease [K12369]
- SE451236_02775: peptide ABC transporter [K12370]
- SE451236_14395: peptide ABC transporter permease [K19226]
- SE451236_14400: peptide ABC transporter permease [K19227]
- SE451236_14405: peptide ABC transporter permease [K19228]
- SE451236_14410: peptide ABC transporter ATP-binding protein [K19229]
- SE451236_14415: peptide ABC transporter ATP-binding protein [K19230]
- SE451236_10280: glutathione ABC transporter substrate-binding protein GsiB [K13889]
- SE451236_10285: glutathione ABC transporter permease [K13890]
- SE451236_10290: glutathione ABC transporter permease GsiD [K13891]
- SE451236_10275: glutathione ABC transporter ATP-binding protein [K13892]
- SE451236_17280: peptide ABC transporter substrate-binding protein [K13893]

The pathway described above: ABC transporters - Salmonella enterica subsp. enterica serovar 4,[5],12:i:- 08-1736
KEGG pathway seen02010
Class: Environmental Information Processing > Membrane transport

The ATP-binding cassette (ABC) transporters form one of the largest known protein families, and are widespread in bacteria, archaea, and eukaryotes. They couple ATP hydrolysis to active transport of a wide variety of substrates such as ions, sugars, lipids, sterols, peptides, proteins, and drugs. The structure of a prokaryotic ABC transporter usually consists of three components; typically two integral membrane proteins each having six transmembrane segments, two peripheral proteins that bind and hydrolyze ATP, and a periplasmic (or lipoprotein) substrate-binding protein. Many of the genes for the three components form operons as in fact observed in many bacterial and archaeal genomes. On the other hand, in a typical eukaryotic ABC transporter, the membrane spanning protein and the ATP-binding protein are fused, forming a multi-domain protein with the membrane-spanning domain (MSD) and the nucleotide-binding domain (NBD).
